2702.446 (emmamglass/bacterialvaginosis_interactions): Arginine and proline metabolism
Organism: Gardnerella vaginalis
12 reactions and 9 genes.
The model file names no subsystems; reactions are grouped by the subsystem or pathway that their identifiers have in BiGG, VMH, KEGG or MetaCyc, so a group may be only a fragment of its pathway.
The model names genes by KEGG entries, such as gva:HMPREF0424_1220. These are probably homologs, not this organism's own genes.

reaction | equation | compartment | EC | gene rule | PMID
rxn32253_c: L-erythro-4-Hydroxyglutamate:2-oxoglutarate aminotransferase | (2S,4R)-2-amino-4-hydroxypentanedioate + 2-Oxoglutarate <-> (2R)-2-hydroxy-4-oxopentanedioate + L-Glutamate | cytosol | 2.6.1.1, 2.6.1.23 | gva:HMPREF0424_1220 | -
rxn38123_c: ATP-L-glutamate 5-phosphotransferase | ATP + L-Glutamate <-> ADP + L-Glutamyl 5-phosphate | cytosol | 2.7.2.11 | gva:HMPREF0424_1221 | -
rxn34567_c: Glutamate-5-Semialdehyde Dehydrogenase, Glyoxysome | L-Glutamyl 5-phosphate + NADPH + H+ -> L-Glutamate5-semialdehyde + NADP + Phosphate | cytosol | 1.2.1.41 | gva:HMPREF0424_1018 | -
rxn38142_c: 4-Guanidinobutanamide amidohydrolase | 4-Guanidinobutanamide + H2O -> 4-Guanidinobutanoate + NH3 | cytosol | 3.5.1.4 | lagg:B0E33_10030 | -
rxn30397_c: HPROa | trans-4-Hydroxy-L-proline + NAD <-> 3-Hydroxy-L-1-pyrroline-5-carboxylate + NADH + 2 H+ | cytosol | 1.5.1.2 | gva:HMPREF0424_0647 | -
rxn30398_c: L-hydroxyproline dehydrogenase (NADP) | NADP + trans-4-Hydroxy-L-proline <-> NADPH + 2 H+ + 3-Hydroxy-L-1-pyrroline-5-carboxylate | cytosol | 1.5.1.2 | gva:HMPREF0424_0647 | -
rxn05124_c: rxn05124 | gamma-L-Glutamylputrescine + H2O + O2 -> gamma-glutamyl-gamma-butyraldehyde + H2O2 + NH3 | cytosol | 1.4.3.-, 1.4.3.M3 | bac:BamMC406_5161 | -
rxn00855_c: Acetyl-Coa:Putrescine N-Acetyltransferase | Putrescine + Acetyl-CoA -> N-Acetylputrescine + CoA + H+ | cytosol | 2.3.1.57 | vmi:AL543_00640 | -
rxn00471_c: L-Ornithine Ammonia-Lyase (Cyclizing; L-Proline-Forming) | Ornithine -> L-Proline + NH3 | cytosol | 4.3.1.12 | car:cauri_1343 | -
rxn38909_c: 1-pyrroline-5-carboxylate reductase | L-Proline + NADP <-> 1-Pyrroline-5-carboxylate + NADPH + 2 H+ | cytosol | 1.5.1.2 | gva:HMPREF0424_0647 | -
rxn38910_c: 1-pyrroline-5-carboxylate reductase | NAD + L-Proline <-> NADH + 2 H+ + 1-Pyrroline-5-carboxylate | cytosol | 1.5.1.2 | gva:HMPREF0424_0647 | -
rxn00933_c: Proline Racemase | L-Proline -> D-Proline | cytosol | 5.1.1.4 | hdi:HDIA_0807 | -